Gut microbiome atlas model msp_0785: phytyl diphosphate biosynthesis
Organism: Collinsella tanakaei (metagenomic species pangenome msp_0785)
3 reactions.
The model file names no subsystems; reactions are grouped by the subsystem or pathway that their identifiers have in BiGG, VMH, KEGG or MetaCyc, so a group may be only a fragment of its pathway.

1. dihydrogeranylgeranyl-diphosphate:NADP+ oxidoreductase, EC 1.3.1.-
   NADPH + H+ + Geranylgeranyl diphosphate → NADP + Dihydrogeranylgeranyl diphosphate  (cytosol)

2. tetrahydrogeranylgeranyl-diphosphate:NADP+ oxidoreductase, EC 1.3.1.-
   NADPH + H+ + Dihydrogeranylgeranyl diphosphate ⇌ NADP + Tetrahydrogeranylgeranyl diphosphate  (cytosol)

3. phytyl-diphosphate:NADP+ oxidoreductase, EC 1.3.1.-
   NADPH + H+ + Tetrahydrogeranylgeranyl diphosphate ⇌ NADP + Phytyl diphosphate  (cytosol)